Inositol phosphate metabolism - Enterobacter cloacae ECNIH2
KEGG pathway ecle00562
Organism: Enterobacter cloacae ECNIH2 (Prokaryotes > Bacteria > Enterobacteria > Enterobacter)
Projected from a reference pathway through KEGG orthologs, so not all of it need apply to this organism.
Class: Metabolism > Carbohydrate metabolism

## Reactions
* 1D-myo-Inositol 3-phosphate => myo-Inositol. 1D-myo-Inositol 3-phosphate + H2O <=> myo-Inositol + Orthophosphate (R01187, EC 3.1.3.25). Catalysed by myo-inositol-1(or 4)-monophosphatase: ECNIH2_16990.
* Inositol 1-phosphate => myo-Inositol. Inositol 1-phosphate + H2O <=> myo-Inositol + Orthophosphate (R01185, EC 3.1.3.25). Catalysed by myo-inositol-1(or 4)-monophosphatase: ECNIH2_16990.
* Glycerone phosphate => D-Glyceraldehyde 3-phosphate. D-Glyceraldehyde 3-phosphate <=> Glycerone phosphate (R01015, EC 5.3.1.1). Catalysed by triosephosphate isomerase (TIM): ECNIH2_23010.
* myo-Inositol 4-phosphate => myo-Inositol. myo-Inositol 4-phosphate + H2O <=> myo-Inositol + Orthophosphate (R01186, EC 3.1.3.25). Catalysed by myo-inositol-1(or 4)-monophosphatase: ECNIH2_16990.
